# De Novo Triacylglycerol Biosynthesis TG(i-24:0/a-21:0/i-14:0) (SMP0042934, PW043838)

Organism: Homo sapiens
Category: Metabolic

## Summary
A triglyceride (TG, triacylglycerol, TAG, or triacylglyceride) is an ester derived from glycerol and three fatty acids. Triglycerides are the main constituents of body fat in humans and other animals, as well as vegetable fat. They are also present in the blood to enable the bidirectional transference of adipose fat and blood glucose from the liver, and are a major component of human skin oils. (Wikipedia) De novo biosynthesis of triglycerides is also known as the phosphatidic acid pathway, and it is mainly associated with the liver and adipose tissue. All membrane-localized enzymes are coloured dark green in the image. First, dihydroxyacetone phosphate (or glycerone phosphate) from glycolysis is used by the cytosolic enzyme glycerol-3-phosphate dehydrogenase [NAD(+)] to synthesize sn-glycerol 3-phosphate. Second, the mitochondrial outer membrane enzyme glycerol-3-phosphate acyltransferase esterifies an acyl-group to the sn-1 position of sn-glycerol 3-phosphate to form 1-acyl-sn-glycerol 3-phosphate (lysophosphatidic acid or LPA). The next three steps are localized to the endoplasmic reticulum membrane. The enzyme 1-acyl-sn-glycerol-3-phosphate acyltransferase converts LPA into phosphatidic acid (1,2-diacyl-sn-glycerol 3-phosphate) by esterifying an acyl-group to the sn-2 position of the glycerol backbone. Next, magnesium-dependent phosphatidate phosphatase catalyzes the conversion of phosphatidic acid into diacylglycerol. Last, the enzyme diacylglycerol O-acyltransferase synthesizes triacylglycerol from diacylglycerol and a fatty acyl-CoA.

## Reactions
1. NADH + Dihydroxyacetone phosphate + Hydrogen Ion => NAD + Glycerol 3-phosphate; catalyst: Glycerol-3-phosphate dehydrogenase [NAD(+)], cytoplasmic (GPD1)
2. Isotetracosanoyl-CoA + Glycerol 3-phosphate => Coenzyme A + LPA(i-24:0/0:0); catalyst: Glycerol-3-phosphate acyltransferase 1, mitochondrial (GPAM)
3. Anteisoheneicosanoyl-CoA + LPA(i-24:0/0:0) => Coenzyme A + PA(i-24:0/a-21:0); catalyst: 1-acyl-sn-glycerol-3-phosphate acyltransferase alpha (AGPAT1)
4. PA(i-24:0/a-21:0) + Water => DG(i-24:0/a-21:0/0:0) + Phosphate; catalyst: Phosphatidate phosphatase LPIN1 (LPIN1)
5. DG(i-24:0/a-21:0/0:0) + Isotetradecanoyl-CoA => Coenzyme A + TG(i-24:0/a-21:0/i-14:0); catalyst: Diacylglycerol O-acyltransferase 1 (DGAT1)

## Linked pathways
Glycolysis via Dihydroxyacetone phosphate

## Proteins
Glycerol-3-phosphate acyltransferase 1, mitochondrial (GPAM, Q9HCL2); Glycerol-3-phosphate dehydrogenase [NAD(+)], cytoplasmic (GPD1, P21695); 1-acyl-sn-glycerol-3-phosphate acyltransferase alpha (AGPAT1, Q99943); Diacylglycerol O-acyltransferase 1 (DGAT1, O75907); Phosphatidate phosphatase LPIN1 (LPIN1, Q14693)

## Metabolites
Anteisoheneicosanoyl-CoA; Coenzyme A; DG(i-24:0/a-21:0/0:0); Dihydroxyacetone phosphate; Glycerol 3-phosphate; Hydrogen Ion; Isotetracosanoyl-CoA; Isotetradecanoyl-CoA; LPA(i-24:0/0:0); NAD; NADH; PA(i-24:0/a-21:0); Phosphate; TG(i-24:0/a-21:0/i-14:0); Water

## References
PMID 18238778, PMID 21873652, PMID 16214399, PMID 8944226, PMID 24549054, PMID 7772607, PMID 14702039, PMID 17974005